CYP Metabolism in Homo sapiens
Subsystem of Jerby2010_Liver_Metabolism (synthetichealth/synthea), a genome-scale metabolic model of Homo sapiens. It holds 13 reactions and 15 genes.

1. cytochrome P450 2E1 (P4502E1)
   4-Nitrophenol + H+ + Nicotinamide adenine dinucleotide phosphate - reduced + O2 => 2,4 dihydroxy nitrophenol + H2O + Nicotinamide adenine dinucleotide phosphate  (cytoplasm)
   Genes: CYP2E1

2. 4-Nitrophenol Sulfotransferase (4NPHSULT)
   4-Nitrophenol + 3'-Phosphoadenylyl sulfate => 4-Nitrophenyl sulfate + H+ + Adenosine 3',5'-bisphosphate  (cytoplasm)
   Genes: (SULT1A2) or (SULT1A1) or (SULT1A2) or (SULT1A3) or (SULT1A1) or (SULT1A3) or (SULT1A1) or (SULT1A1) or (SULT1A3) or (SULT1A1)

3. cytochrome P450 2C9 (P4502C9)
   H+ + Nicotinamide adenine dinucleotide phosphate - reduced + O2 + Tolbutamide c => 4 hydroxy tolbutamide + H2O + Nicotinamide adenine dinucleotide phosphate  (cytoplasm)
   Genes: CYP2C9

4. cytochrome P450 2A6 (P4502A6)
   Coumarin; 2H-1-Benzopyran-2-one + H+ + Nicotinamide adenine dinucleotide phosphate - reduced + O2 => H2O + hydroxy coumarin + Nicotinamide adenine dinucleotide phosphate  (cytoplasm)
   Genes: (CYP2A13) or (CYP2A6)

5. cytochrome P450 2D6 (P4502D6)
   Debrisoquine c + H+ + Nicotinamide adenine dinucleotide phosphate - reduced + O2 => 4 hydroxy debrisoquine + H2O + Nicotinamide adenine dinucleotide phosphate  (cytoplasm)
   Genes: CYP2D6

6. cytochrome P450 2C8 (P4502C8)
   H+ + Nicotinamide adenine dinucleotide phosphate - reduced + O2 + paclitaxel => H2O + hydroxylated taxol + Nicotinamide adenine dinucleotide phosphate  (cytoplasm)
   Genes: (CYP2C8) or (CYP2C8)

7. cytochrome P450 2C18 (P4502C18)
   Antipyrene c + H+ + Nicotinamide adenine dinucleotide phosphate - reduced + 0.5 O2 => demethylated antipyrine + Methanol + Nicotinamide adenine dinucleotide phosphate  (cytoplasm)
   Genes: CYP2C18

8. cytochrome p450 4F12/4F2 (P4504F123r)
   Ebastine c + H+ + Nicotinamide adenine dinucleotide phosphate - reduced + O2 => hydroxylated ebastine + H2O + Nicotinamide adenine dinucleotide phosphate  (endoplasmic_reticulum)
   Genes: CYP4F12

9. Fatty acid omega-hydroxylase (FAH3), EC 1.14.13.
   H+ + Hexadecanoate (n-C16:0) + Nicotinamide adenine dinucleotide phosphate - reduced + O2 => H2O + Nicotinamide adenine dinucleotide phosphate + omega hydroxy hexadecanoate (n-C16:0)  (cytoplasm)
   Genes: CYP4A11

10. cytochrome P450 2C19 (P4502C19)
   H+ + Nicotinamide adenine dinucleotide phosphate - reduced + O2 + Omeprazole c => 5 hydroxy omeprazole + H2O + Nicotinamide adenine dinucleotide phosphate  (cytoplasm)
   Genes: CYP2C19

11. cytochrome P450 3A5 (P4503A5)
   aflatoxin B1 + H+ + Nicotinamide adenine dinucleotide phosphate - reduced + O2 => 8,9 epxoy aflatoxin B1 + H2O + Nicotinamide adenine dinucleotide phosphate  (cytoplasm)
   Genes: CYP3A5

12. cytochrome P450 2F1 (P4502F1)
   H+ + Nicotinamide adenine dinucleotide phosphate - reduced + Naphthalene + O2 => H2O + Nicotinamide adenine dinucleotide phosphate + naphthalene epoxide  (cytoplasm)
   Genes: CYP2F1

13. Fatty acid omega-hydroxylase (FAH2)
   H+ + Nicotinamide adenine dinucleotide phosphate - reduced + O2 + tetradecanoate (n-C14:0) => H2O + Nicotinamide adenine dinucleotide phosphate + omega hydroxy tetradecanoate (n-C14:0)  (cytoplasm)
   Genes: CYP4A11

Genes: CYP2E1, SULT1A2, SULT1A1, SULT1A3, CYP2C9, CYP2A13, CYP2A6, CYP2D6, CYP2C8, CYP2C18, CYP4F12, CYP4A11, CYP2C19, CYP3A5, CYP2F1